Photorhabdus luminescens subsp. laumondii TTO1 (ModelSEED/ProjectNotebooks): Tyrosine metabolism
Organism: Photorhabdus laumondii subsp. laumondii TTO1
7 reactions and 9 genes.
The model file names no subsystems; reactions are grouped by the subsystem or pathway that their identifiers have in BiGG, VMH, KEGG or MetaCyc, so a group may be only a fragment of its pathway.

- 2,4-Dihydroxyhept-2-enedioate -> Pyruvate + 4-Oxobutanoate in the cytosol. rxn01203 (EC 4.1.2.-), encoded by peg_940.
- 3-Hydroxyphenylacetate + H+ + NADH + O2 -> Homoprotocatechuate + H2O + NAD in the cytosol. 3-Hydroxyphenylacetate,NADH:oxygen oxidoreductase (3-hydroxylating) (EC 1.14.13.3, 1.14.14.9), encoded by peg_4058 or peg_3847 or peg_933.
- Homoprotocatechuate + O2 -> H+ + 5-Carboxymethyl-2-hydroxymuconic semialdehyde in the cytosol. 3,4-Dihydroxyphenylacetate:oxygen 2,3-oxidoreductase (decyclizing) (EC 1.13.11.15), encoded by peg_945.
- H2O + 5-Carboxymethyl-2-hydroxymuconic semialdehyde + NAD <-> 2 H+ + 5-Carboxymethyl-2-hydroxymuconate + NADH in the cytosol. 5-carboxymethyl-2-hydroxymuconic-semialdehyde:NAD+ oxidoreductase (EC 1.1.1.312, 1.2.1.45, 1.2.1.60), encoded by peg_946 or peg_942.
- 5-Carboxymethyl-2-hydroxymuconate <-> 5-Carboxy-2-oxohept-3-enedioate in the cytosol. 5-Carboxymethyl-2-hydroxymuconate (EC 5.3.3.10), encoded by peg_944.
- H+ + NADH + O2 + 4-Hydroxyphenylacetate -> Homoprotocatechuate + H2O + NAD in the cytosol. 4-hydroxyphenylacetate,NADH:oxygen oxidoreductase (3-hydroxylating) (EC 1.14.13.3, 1.14.14.9), encoded by peg_4058 or peg_3847 or peg_933.
- 2,4-Dihydroxyhept-2-enedioate -> 2-Oxohept-3-enedioate + H2O in the cytosol. rxn02883 (EC 4.2.1.-), encoded by peg_941.